One subsystem of 1538295.0 (lanl/friendlyNets), a genome-scale metabolic model of Aquabacterium sp. NJ1: 12 reactions and 12 genes.
The model file names no subsystems; reactions are grouped by the subsystem or pathway that their identifiers have in BiGG, VMH, KEGG or MetaCyc, so a group may be only a fragment of its pathway.

reaction | equation | compartment | EC | gene rule | PMID
Pyruvate:carbon-dioxide ligase (ADP-forming) | ATP + Pyruvate + H2CO3 -> ADP + Phosphate + Oxaloacetate + H+ | cytosol | 6.4.1.1 | KGM42021.1 | -
(S)-malate:NAD+ oxidoreductase | L-Malate + NAD <-> NADH + Oxaloacetate + H+ | cytosol | 1.1.1.299, 1.1.1.37 | KGM41312.1 | -
acetyl-CoA:oxaloacetate C-acetyltransferase (thioester-hydrolysing) | H2O + Acetyl-CoA + Oxaloacetate -> CoA + H+ + Citrate | cytosol | 2.3.3.1, 2.3.3.16, 2.3.3.3 | KGM41319.1 | -
citrate hydro-lyase (cis-aconitate-forming) | Citrate <-> H2O + cis-Aconitate | cytosol | 4.2.1.3, 4.2.1.4 | KGM42341.1 or KGM41305.1 | -
isocitrate hydro-lyase (cis-aconitate-forming) | Isocitrate <-> cis-Aconitate + H2O | cytosol | 4.2.1.3 | KGM42341.1 or KGM41305.1 | -
Succinate:CoA ligase (ADP-forming) | ATP + CoA + Succinate -> ADP + Phosphate + Succinyl-CoA | cytosol | 6.2.1.5 | KGM40844.1 and KGM40843.1 | -
succinyl-CoA:enzyme N6-(dihydrolipoyl)lysine S-succinyltransferase | Succinyl-CoA + Dihydrolipoamide <-> CoA + S-Succinyldihydrolipoamide | cytosol | 2.3.1.61 | KGM39052.1 | -
3-Carboxy-1-hydroxypropyl-ThPP:lipoamde | 3-Carboxy-1-hydroxypropyl-ThPP + Lipoamide <-> S-Succinyldihydrolipoamide + TPP | cytosol | 1.2.4.2 | KGM41754.1 | -
2-Oxoglutarate:Thiamin diphosphate 2-oxidoreductase(decarboxylating | 2-Oxoglutarate + TPP + H+ -> CO2 + 3-Carboxy-1-hydroxypropyl-ThPP | cytosol | 1.2.4.2 | KGM41754.1 | -
(S)-malate hydro-lyase (fumarate-forming) | L-Malate <-> H2O + Fumarate | cytosol | 4.2.1.2 | KGM39489.1 or KGM40522.1 | -
Isocitrate:NADP+ oxidoreductase (decarboxylating) | NADP + Isocitrate <-> NADPH + H+ + Oxalosuccinate | cytosol | 1.1.1.42 | KGM41657.1 | -
oxalosuccinate carboxy-lyase (2-oxoglutarate-forming) | Oxalosuccinate + H+ -> 2-Oxoglutarate + CO2 | cytosol | 1.1.1.42, 4.1.1.- | KGM41657.1 | -

Genes: KGM41657.1, KGM41754.1, KGM42021.1, KGM39052.1, KGM41312.1, KGM40844.1, KGM40843.1, KGM39489.1, KGM40522.1, KGM42341.1, KGM41305.1, KGM41319.1

Subsystem: Citrate cycle (TCA cycle)